One subsystem of Eggerthella lenta DSM 2243 (maitevs/proyecto_redes), a genome-scale metabolic model of Eggerthella lenta DSM 2243: 33 reactions and 13 genes.
The model file names no subsystems; reactions are grouped by the subsystem or pathway that their identifiers have in BiGG, VMH, KEGG or MetaCyc, so a group may be only a fragment of its pathway.

- Cholate [extracellular] + Nicotinamide adenine dinucleotide [cytosol] ⇌ 7alpha,12alpha-Dihydroxy-3-oxo-5b-cholan-24-ate [extracellular] + Proton [cytosol] + Nicotinamide adenine dinucleotide - reduced [cytosol]. 3-alpha hydroxysteroid dehydrogenase, NAD+ dependent, cholate specific, encoded by 479437.5.peg.1370 or 479437.5.peg.726.
- Isocholic acid; 3beta,7alpha,12alpha-Trihydroxy-5beta-cholanic acid [extracellular] + Nicotinamide adenine dinucleotide [cytosol] ⇌ 7alpha,12alpha-Dihydroxy-3-oxo-5b-cholan-24-ate [extracellular] + Proton [cytosol] + Nicotinamide adenine dinucleotide - reduced [cytosol]. 3-beta hydroxysteroid dehydrogenase, NAD+ dependent, isocholate specific, encoded by 479437.5.peg.1755 or 479437.5.peg.208.
- Chenodeoxycholate [extracellular] + Nicotinamide adenine dinucleotide [cytosol] ⇌ 3-Dehydrochenodeoxychollyc acid; 7oxo-3alpha-hydroxy-5beta-cholan-24-oic acid [extracellular] + Proton [cytosol] + Nicotinamide adenine dinucleotide - reduced [cytosol]. 3-alpha hydroxysteroid dehydrogenase, NAD+ dependent, chenodeoxycholate specific, encoded by 479437.5.peg.1370 or 479437.5.peg.726.
- Isochenodeoxycholic acid; 3beta,7alpha-Dihydroxy-5beta-cholanic acid [extracellular] + Nicotinamide adenine dinucleotide [cytosol] ⇌ 3-Dehydrochenodeoxychollyc acid; 7oxo-3alpha-hydroxy-5beta-cholan-24-oic acid [extracellular] + Proton [cytosol] + Nicotinamide adenine dinucleotide - reduced [cytosol]. 3-beta hydroxysteroid dehydrogenase, NAD+ dependent, isochenodeoxycholate specific, encoded by 479437.5.peg.1755 or 479437.5.peg.208.
- ATP-energy + Cholate + Coenzyme A → AMP + Choloyl-CoA(4-) + Diphosphate in the cytosol. Cholate:CoA ligase (AMP-forming) (EC:6.2.1.7) cytoplasmic, encoded by 479437.5.367_15.peg.
- Choloyl-CoA(4-) + Nicotinamide adenine dinucleotide phosphate ⇌ 3-dehydro-Choloyl-CoA + Proton + Nicotinamide adenine dinucleotide phosphate - reduced in the cytosol. NAD(P)-dependent 3-alpha-hydroxysteryl-CoA dehydrogenase, cholate 7-alpha/beta dehydroxylation pathway, encoded by 479437.5.377.peg or 479437.5.378.peg or 479437.5.379.peg.
- Nicotinamide adenine dinucleotide + 3-dehydro-Choloyl-CoA ⇌ Proton + Nicotinamide adenine dinucleotide - reduced + 7alpha,12alpha-Dihydroxy-3-oxochol-4-en-24-oyl-CoA in the cytosol. NAD(H)-dependent delta4-cholenoyl-CoA oxidoreductase, cholate 7-alpha/beta dehydroxylation pathway, encoded by 479437.5.374_11_12.peg or 479437.5.374_11_12.peg.
- Nicotinamide adenine dinucleotide phosphate + 3-dehydro-Choloyl-CoA ⇌ Proton + Nicotinamide adenine dinucleotide phosphate - reduced + 7alpha,12alpha-Dihydroxy-3-oxochol-4-en-24-oyl-CoA in the cytosol. NADP(H)-dependent delta4-cholenoyl-CoA oxidoreductase, cholate 7-alpha/beta dehydroxylation pathway, encoded by 479437.5.374_11_12.peg or 479437.5.374_11_12.peg.
- Cholate + 7alpha,12alpha-Dihydroxy-3-oxochol-4-en-24-oyl-CoA → Choloyl-CoA(4-) + 7alpha,12alpha-Dihydroxy-3-oxochol-4-en-24-ate in the cytosol. Bile acid CoA-transferase (EC 2.8.3.25), cholate 7-alpha/beta dehydroxylation pathway, encoded by 479437.5.367_15.peg.
- 7alpha,12alpha-Dihydroxy-3-oxochol-4-en-24-ate → 12alpha-Hydroxy-3-oxochola-4,6-dienoate + Water in the cytosol. Bile acid 7-alpha dehydratase (EC 4.2.1.106), cholate 7-alpha/beta dehydroxylation pathway, encoded by 479437.5.380_13_14.peg or 479437.5.380_13_14.peg.
- 12alpha-Hydroxy-3-oxochola-4,6-dienoate + Proton + Nicotinamide adenine dinucleotide - reduced ⇌ 3-dehydro-delta-4-Deoxycholate + Nicotinamide adenine dinucleotide in the cytosol. NAD(H)-dependent delta6-hydroxysteroid reductase, cholate 7-alpha/beta dehydroxylation pathway, encoded by 479437.5.1044_17_18.peg or 479437.5.1044_17_18.peg.
- 3-dehydro-delta-4-Deoxycholate + Proton + Nicotinamide adenine dinucleotide - reduced ⇌ 3-dehydro-Deoxycholate + Nicotinamide adenine dinucleotide in the cytosol. NAD(H)-dependent delta6-hydroxysteroid reductase, allo-DCA forming, cholate 7-alpha/beta dehydroxylation pathway, encoded by 479437.5.1044_17_18.peg or 479437.5.1044_17_18.peg.
- 3-dehydro-Deoxycholate + Proton + Nicotinamide adenine dinucleotide - reduced ⇌ Allodeoxycholic acid + Nicotinamide adenine dinucleotide in the cytosol. NAD(H)-dependent delta4-hydroxysteroid reductase, allo-DCA forming, cholate 7-alpha/beta dehydroxylation pathway, encoded by 479437.5.1044_17_18.peg or 479437.5.1044_17_18.peg.
- 3-dehydro-delta-4-Deoxycholate + Proton + Nicotinamide adenine dinucleotide - reduced ⇌ 3-dehydro-Deoxycholate + Nicotinamide adenine dinucleotide in the cytosol. NAD(H)-dependent delta4-hydroxysteroid reductase, cholate 7-alpha/beta dehydroxylation pathway, encoded by 479437.5.1044_17_18.peg or 479437.5.1044_17_18.peg.
- 3-dehydro-Deoxycholate + Proton + Nicotinamide adenine dinucleotide - reduced ⇌ Deoxycholic acid + Nicotinamide adenine dinucleotide in the cytosol. NAD(H)-dependent 3-alpha-hydroxysteroid reductase, cholate 7-alpha/beta dehydroxylation pathway, encoded by 479437.5.1045.peg.
- ATP-energy + Chenodeoxycholate + Coenzyme A → AMP + Chenodeoxycholoyl CoA + Diphosphate in the cytosol. Chenodeoxycholate:CoA ligase (AMP-forming) (EC:6.2.1.7) cytoplasmic, encoded by 479437.5.367_15.peg.
- Chenodeoxycholoyl CoA + Nicotinamide adenine dinucleotide phosphate ⇌ 3-dehydro-Chenodeoxycholoyl-CoA + Proton + Nicotinamide adenine dinucleotide phosphate - reduced in the cytosol. NAD(P)-dependent 3-alpha-hydroxysteryl-CoA dehydrogenase, chenodeoxycholate 7-alpha/beta dehydroxylation pathway, encoded by 479437.5.377.peg or 479437.5.378.peg or 479437.5.379.peg.
- 3-dehydro-Chenodeoxycholoyl-CoA + Nicotinamide adenine dinucleotide ⇌ 3-dehydro-delta-4-Chenodeoxycholoyl-CoA + Proton + Nicotinamide adenine dinucleotide - reduced in the cytosol. NAD(H)-dependent delta4-cholenoyl-CoA oxidoreductase, chenodeoxycholate 7-alpha/beta dehydroxylation pathway, encoded by 479437.5.374_11_12.peg or 479437.5.374_11_12.peg.
- 3-dehydro-Chenodeoxycholoyl-CoA + Nicotinamide adenine dinucleotide phosphate ⇌ 3-dehydro-delta-4-Chenodeoxycholoyl-CoA + Proton + Nicotinamide adenine dinucleotide phosphate - reduced in the cytosol. NADP(H)-dependent delta4-cholenoyl-CoA oxidoreductase, chenodeoxycholate 7-alpha/beta dehydroxylation pathway, encoded by 479437.5.374_11_12.peg or 479437.5.374_11_12.peg.
- 3-dehydro-delta-4-Chenodeoxycholoyl-CoA + Chenodeoxycholate → 3-dehydro-delta-4-Chenodeoxycholate + Chenodeoxycholoyl CoA in the cytosol. Bile acid CoA-transferase (EC 2.8.3.25), chenodeoxycholate 7-alpha/beta dehydroxylation pathway, encoded by 479437.5.367_15.peg.
- 3-dehydro-delta-4-Chenodeoxycholate → 3-dehydro-delta-4,6-Lithocholate + Water in the cytosol. Bile acid 7-alpha dehydratase (EC 4.2.1.106), chenodeoxycholate 7-alpha/beta dehydroxylation pathway, encoded by 479437.5.380_13_14.peg or 479437.5.380_13_14.peg.
- 3-dehydro-delta-4,6-Lithocholate + Proton + Nicotinamide adenine dinucleotide - reduced ⇌ 3-dehydro-delta-4-Lithocholate + Nicotinamide adenine dinucleotide in the cytosol. NAD(H)-dependent delta6-hydroxysteroid reductase, chenodeoxycholate & ursodeoxycholate 7-alpha/beta dehydroxylation pathway, encoded by 479437.5.1044_17_18.peg or 479437.5.1044_17_18.peg.
- 3-dehydro-delta-4-Lithocholate + Proton + Nicotinamide adenine dinucleotide - reduced ⇌ 3-dehydro-Lithocholate + Nicotinamide adenine dinucleotide in the cytosol. NAD(H)-dependent delta6-hydroxysteroid reductase, allo-LCA forming, chenodeoxycholate & ursodeoxycholate 7-alpha/beta dehydroxylation pathway, encoded by 479437.5.1044_17_18.peg or 479437.5.1044_17_18.peg.
- 3-dehydro-Lithocholate + Proton + Nicotinamide adenine dinucleotide - reduced ⇌ Allolithocholic acid + Nicotinamide adenine dinucleotide in the cytosol. NAD(H)-dependent delta4-hydroxysteroid reductase, allo-LCA forming, chenodeoxycholate & ursodeoxycholate 7-alpha/beta dehydroxylation pathway, encoded by 479437.5.1044_17_18.peg or 479437.5.1044_17_18.peg.
- 3-dehydro-delta-4-Lithocholate + Proton + Nicotinamide adenine dinucleotide - reduced ⇌ 3-dehydro-Lithocholate + Nicotinamide adenine dinucleotide in the cytosol. NAD(H)-dependent delta4-hydroxysteroid reductase, chenodeoxycholate & ursodeoxycholate 7-alpha/beta dehydroxylation pathway, encoded by 479437.5.1044_17_18.peg or 479437.5.1044_17_18.peg.
- 3-dehydro-Lithocholate + Proton + Nicotinamide adenine dinucleotide - reduced ⇌ Lithocholate + Nicotinamide adenine dinucleotide in the cytosol. NAD(H)-dependent 3-alpha-hydroxysteroid reductase , chenodeoxycholate & ursodeoxycholate 7-alpha/beta dehydroxylation pathway, encoded by 479437.5.1045.peg.
- ATP-energy + Coenzyme A + Ursodeoxycholate → AMP + Diphosphate + Ursodeoxycholoyl-CoA in the cytosol. Ursodeoxycholate:CoA ligase (AMP-forming) (EC:6.2.1.7) cytoplasmic, encoded by 479437.5.367_15.peg.
- Nicotinamide adenine dinucleotide phosphate + Ursodeoxycholoyl-CoA ⇌ 3-dehydro-Ursodeoxycholoyl-CoA + Proton + Nicotinamide adenine dinucleotide phosphate - reduced in the cytosol. NAD(P)-dependent 3-alpha-hydroxysteryl-CoA dehydrogenase, ursodeoxycholate 7-alpha/beta dehydroxylation pathway, encoded by 479437.5.377.peg or 479437.5.378.peg or 479437.5.379.peg.
- 3-dehydro-Ursodeoxycholoyl-CoA + Nicotinamide adenine dinucleotide ⇌ 3-dehydro-delta-4-Ursodeoxycholoyl-CoA + Proton + Nicotinamide adenine dinucleotide - reduced in the cytosol. NAD(H)-dependent delta4-cholenoyl-CoA oxidoreductase, ursodeoxycholate 7-alpha/beta dehydroxylation pathway, encoded by 479437.5.374_11_12.peg or 479437.5.374_11_12.peg.
- 3-dehydro-Ursodeoxycholoyl-CoA + Nicotinamide adenine dinucleotide phosphate ⇌ 3-dehydro-delta-4-Ursodeoxycholoyl-CoA + Proton + Nicotinamide adenine dinucleotide phosphate - reduced in the cytosol. NADP(H)-dependent delta4-cholenoyl-CoA oxidoreductase, ursodeoxycholate 7-alpha/beta dehydroxylation pathway, encoded by 479437.5.374_11_12.peg or 479437.5.374_11_12.peg.
- 3-dehydro-delta-4-Ursodeoxycholoyl-CoA + Ursodeoxycholate → 3-dehydro-delta-4-Ursodeoxycholate + Ursodeoxycholoyl-CoA in the cytosol. Bile acid CoA-transferase (EC 2.8.3.25), ursodeoxycholate 7-alpha/beta dehydroxylation pathway, encoded by 479437.5.367_15.peg.
- 3-dehydro-delta-4-Ursodeoxycholate → 3-dehydro-delta-4,6-Lithocholate + Water in the cytosol. Bile acid 7-alpha dehydratase (EC 4.2.1.106), ursodeoxycholate 7-alpha/beta dehydroxylation pathway, encoded by 479437.5.380_13_14.peg or 479437.5.380_13_14.peg.
- Cholate [extracellular] + Nicotinamide adenine dinucleotide [cytosol] ⇌ 12-Dehydrocholic acid; 12-Oxodeoxycholic acid; 12oxo-3alpha,7alpha-Dihydroxy-5beta-cholan-24-oic acid [extracellular] + Proton [cytosol] + Nicotinamide adenine dinucleotide - reduced [cytosol]. 12-alpha hydroxysteroid dehydrogenase, NAD+ dependent, cholate specific, encoded by Elen_2515.

Subsystem: Bile acid metabolism